# Metabolic pathways - Kushneria konosiri (part 8 of 8)
KEGG pathway kus01100
Organism: Kushneria konosiri (Prokaryotes > Bacteria > other Gammaproteobacteria > Kushneria)
Projected from a reference pathway through KEGG orthologs, so not all of it need apply to this organism.

## Further reactions
  Ethanolamine <=> Acetaldehyde. Ethanolamine <=> Acetaldehyde + Ammonia (R00749, EC 4.3.1.7). Catalysed by ethanolamine ammonia-lyase large subunit: B9G99_14380; ethanolamine ammonia-lyase small subunit: B9G99_14385.
  CDP-diacylglycerol <=> Phosphatidylglycerophosphate. CDP-diacylglycerol + sn-Glycerol 3-phosphate <=> CMP + Phosphatidylglycerophosphate (R01801, EC 2.7.8.5). Catalysed by CDP-diacylglycerol---glycerol-3-phosphate 3-phosphatidyltransferase: B9G99_10585.
  Phosphatidylglycerophosphate <=> Phosphatidylglycerol. Phosphatidylglycerophosphate + H2O <=> Phosphatidylglycerol + Orthophosphate (R02029, EC 3.1.3.27). Catalysed by phosphatidylglycerophosphatase A: B9G99_01530.
  Cardiolipin <=> Phosphatidylglycerol. 2 Phosphatidylglycerol <=> Cardiolipin + Glycerol (R07390, EC 2.7.8.-). Catalysed by cardiolipin synthase A/B: B9G99_11600, B9G99_14920.
  Cardiolipin <=> Phosphatidylglycerol. Phosphatidylglycerol + Phosphatidylethanolamine <=> Cardiolipin + Ethanolamine (R11062, EC 2.7.8.-). Catalysed by cardiolipin synthase C: B9G99_03385.
  D-Glucose 6-phosphate <=> D-Glucose. ATP + D-Glucose <=> ADP + D-Glucose 6-phosphate (R00299, EC 2.7.1.2). Catalysed by glucokinase: B9G99_02115.
  D-Glucose 6-phosphate <=> D-Fructose 6-phosphate (R00771, EC 5.3.1.9). Catalysed by glucose-6-phosphate isomerase: B9G99_01215.
  D-Ornithine <=> 5-Amino-2-oxopentanoic acid. D-Ornithine + 2-Oxo acid <=> 5-Amino-2-oxopentanoic acid + D-Amino acid (R02459, EC 2.6.1.21). Catalysed by D-alanine transaminase: B9G99_09510.
  Glutathione <=> Cys-Gly. Glutathione + H2O <=> Cys-Gly + L-Glutamate (R00494, EC 3.4.19.13). Catalysed by gamma-glutamyltranspeptidase / glutathione hydrolase: B9G99_00380, B9G99_07605.
  Cys-Gly <=> Glycine + L-Cysteine. Cys-Gly + H2O <=> L-Cysteine + Glycine (R00899, EC 3.4.11.1, 3.4.11.2, 3.4.13.-). Catalysed by leucyl aminopeptidase: B9G99_09805; aminopeptidase N: B9G99_13130; dipeptidase D: B9G99_08920.
  Glutathione <=> (5-L-Glutamyl)-L-amino acid. Glutathione + L-Amino acid <=> Cys-Gly + (5-L-Glutamyl)-L-amino acid (R01262, EC 2.3.2.2). Catalysed by gamma-glutamyltranspeptidase / glutathione hydrolase: B9G99_00380, B9G99_07605.
  Glutathione <=> R-S-Glutathione. RX + Glutathione <=> Halide + R-S-Glutathione (R03522, EC 2.5.1.18). Catalysed by glutathione S-transferase: B9G99_03010, B9G99_04545, B9G99_05100, B9G99_05890, B9G99_06090, B9G99_09015, B9G99_09345, B9G99_11135.
  R-S-Glutathione <=> R-S-Cysteinylglycine. R-S-Glutathione + H2O <=> R-S-Cysteinylglycine + L-Glutamate (R03916, EC 2.3.2.2). Catalysed by gamma-glutamyltranspeptidase / glutathione hydrolase: B9G99_00380, B9G99_07605.
  R-S-Cysteinylglycine <=> S-Substituted L-cysteine. R-S-Cysteinylglycine + H2O <=> S-Substituted L-cysteine + Glycine (R04951, EC 3.4.11.1, 3.4.11.2, 3.4.13.-). Catalysed by leucyl aminopeptidase: B9G99_09805; aminopeptidase N: B9G99_13130; dipeptidase D: B9G99_08920.
  Glutathione disulfide <=> Glutathione. 2 Glutathione + NADP+ <=> Glutathione disulfide + NADPH + H+ (R00115, EC 1.8.1.7). Catalysed by glutathione reductase (NADPH): B9G99_14755.
  Glutathione <=> 5-Oxoproline + Cys-Gly. Glutathione <=> Cys-Gly + 5-Oxoproline (R11861, EC 4.3.2.7). Catalysed by glutathione-specific gamma-glutamylcyclotransferase: B9G99_01370, B9G99_02420.
  Glutathione disulfide <=> Glutathione. 2 Glutathione + ROOH <=> Glutathione disulfide + H2O + ROH (R12578, EC 1.11.1.27). Catalysed by glutathione-dependent peroxiredoxin: B9G99_13065.
  Tetrathionate <=> Thiosulfate. Tetrathionate + 2 e- <=> 2 Thiosulfate (R10150). Catalysed by tetrathionate reductase subunit B: B9G99_05340.
  L-Fucose <=> L-Fucono-1,5-lactone. L-Fucose + NAD+ <=> L-Fucono-1,5-lactone + NADH + H+ (R08926, EC 1.1.1.122). Catalysed by D-threo-aldose 1-dehydrogenase: B9G99_12755.
  Nitroalkane <=> Nitrite. Ethylnitronate + Oxygen + Reduced FMN <=> Acetaldehyde + Nitrite + FMN + H2O (R00025, EC 1.13.12.16). Catalysed by nitronate monooxygenase: B9G99_11200.
  (R)-Malate <=> Pyruvate. (R)-Malate + NAD+ <=> Pyruvate + CO2 + NADH + H+ (R00215, EC 1.1.1.83). Catalysed by tartrate dehydrogenase/decarboxylase / D-malate dehydrogenase: B9G99_10385.
  4-Hydroxy-2-oxoglutarate <=> Glyoxylate. 4-Hydroxy-2-oxoglutarate <=> Pyruvate + Glyoxylate (R00470, EC 4.1.3.42). Catalysed by 2-dehydro-3-deoxyphosphogluconate aldolase / (4S)-4-hydroxy-2-oxoglutarate aldolase: B9G99_02130.
  L-Asparagine <=> L-Aspartate. L-Asparagine + H2O <=> L-Aspartate + Ammonia (R00485, EC 3.5.1.1). Catalysed by L-asparaginase: B9G99_05245.
  ITP <=> IMP. ITP + H2O <=> IMP + Diphosphate (R00720, EC 3.6.1.66). Catalysed by XTP/dITP diphosphohydrolase: B9G99_05585; nucleoside triphosphate diphosphatase: B9G99_14195.
  ITP <=> IDP. ATP + IDP <=> ADP + ITP (R00722, EC 2.7.4.6). Catalysed by nucleoside-diphosphate kinase: B9G99_09990.
  Ethanol <=> Acetaldehyde. Ethanol + NADP+ <=> Acetaldehyde + NADPH + H+ (R00746, EC 1.1.1.2). Catalysed by alcohol dehydrogenase (NADP+): B9G99_11420.
  Ethanol <=> Acetaldehyde. Ethanol + NAD+ <=> Acetaldehyde + NADH + H+ (R00754, EC 1.1.1.1). Catalysed by S-(hydroxymethyl)glutathione dehydrogenase / alcohol dehydrogenase: B9G99_01355, B9G99_07275.
  Mannitol <=> D-Fructose. Mannitol + NAD+ <=> D-Fructose + NADH + H+ (R00868, EC 1.1.1.67). Catalysed by mannitol 2-dehydrogenase: B9G99_03310.
  D-Ribose <=> D-Ribose 5-phosphate. ATP + D-Ribose <=> ADP + D-Ribose 5-phosphate (R01051, EC 2.7.1.15). Catalysed by ribokinase: B9G99_05385.
  ADP-ribose <=> D-Ribose 5-phosphate. ADP-ribose + H2O <=> AMP + D-Ribose 5-phosphate (R01054, EC 3.6.1.13, 3.6.1.-). Catalysed by ADP-ribose diphosphatase: nudF (B9G99_01270); ADP compounds hydrolase: B9G99_01490.
  2-Oxosuccinamate <=> Oxaloacetate. 2-Oxosuccinamate + H2O <=> Oxaloacetate + Ammonia (R00348, EC 3.5.1.3). Catalysed by omega-amidase: B9G99_14490.
  5-Methylcytosine <=> Thymine. 5-Methylcytosine + H2O <=> Thymine + Ammonia (R01411, EC 3.5.4.1). Catalysed by cytosine/creatinine deaminase: B9G99_07895.
  D-Xylose <=> D-Xylonolactone. D-Xylose + NAD+ <=> D-Xylonolactone + NADH + H+ (R01429, EC 1.1.1.175). Catalysed by D-xylose 1-dehydrogenase: B9G99_05210.
  Cob(I)alamin <=> Cobamide coenzyme. ATP + Cob(I)alamin <=> Triphosphate + Cobamide coenzyme (R01492, EC 2.5.1.17). Catalysed by cob(I)alamin adenosyltransferase: B9G99_13460, B9G99_14415.
  Deoxycytidine <=> dCMP. dCMP + H2O <=> Deoxycytidine + Orthophosphate (R01664, EC 3.1.3.5). Catalysed by 5'-nucleotidase: B9G99_05365; 5'/3'-nucleotidase: B9G99_01790.
  Pyridoxal <=> Pyridoxine. Pyridoxine + NADP+ <=> Pyridoxal + NADPH + H+ (R01708, EC 1.1.1.65). Catalysed by pyridoxine 4-dehydrogenase: B9G99_11295.
  Pyridoxal <=> Pyridoxamine. Pyridoxamine + H2O + Oxygen <=> Pyridoxal + Ammonia + Hydrogen peroxide (R01710, EC 1.4.3.5). Catalysed by pyridoxamine 5'-phosphate oxidase: B9G99_14660.
  Pyridoxal <=> Pyridoxine. Pyridoxine + Oxygen <=> Pyridoxal + Hydrogen peroxide (R01711, EC 1.4.3.5). Catalysed by pyridoxamine 5'-phosphate oxidase: B9G99_14660.
  (R)-S-Lactoylglutathione <=> (R)-Lactate. (R)-S-Lactoylglutathione + H2O <=> Glutathione + (R)-Lactate (R01736, EC 3.1.2.6). Catalysed by hydroxyacylglutathione hydrolase: B9G99_14515.
  D-Glucosamine <=> D-Glucosamine 6-phosphate. ATP + D-Glucosamine <=> ADP + D-Glucosamine 6-phosphate (R01961, EC 2.7.1.8). Catalysed by glucosamine kinase: B9G99_12945.
  Imidazole-4-acetaldehyde <=> Imidazole-4-acetate. Imidazole-4-acetaldehyde + NAD+ + H2O <=> Imidazole-4-acetate + NADH + H+ (R04065, EC 1.2.1.3). Catalysed by aldehyde dehydrogenase (NAD+): B9G99_06675.
  (S)-Lactaldehyde <=> (S)-Lactate. (S)-Lactaldehyde + NAD+ + H2O <=> (S)-Lactate + NADH + H+ (R01446, EC 1.2.1.22). Catalysed by lactaldehyde dehydrogenase / glycolaldehyde dehydrogenase: B9G99_13120.
  (S)-Lactaldehyde <=> Methylglyoxal. (S)-Lactaldehyde + NAD+ <=> Methylglyoxal + NADH + H+ (R10715, EC 1.1.1.6). Catalysed by glycerol dehydrogenase: B9G99_04280.
  Arachidonate <=> Phosphatidylcholine. Phosphatidylcholine + H2O <=> 1-Acyl-sn-glycero-3-phosphocholine + Arachidonate (R01317, EC 3.1.1.4). Catalysed by phospholipase A1/A2: B9G99_00715.
  Nicotinamide-beta-riboside <=> Nicotinamide D-ribonucleotide. Nicotinamide D-ribonucleotide + H2O <=> Nicotinamide-beta-riboside + Orthophosphate (R02323, EC 3.1.3.5). Catalysed by 5'-nucleotidase: B9G99_05365; 5'/3'-nucleotidase: B9G99_01790.
  Nicotinamide D-ribonucleotide <=> NAD+. NAD+ + H2O <=> AMP + Nicotinamide D-ribonucleotide (R00103, EC 3.6.1.22, 3.6.1.9). Catalysed by NAD+ diphosphatase: B9G99_14535; nucleoside triphosphate diphosphatase: B9G99_14195.
  Nicotinamide D-ribonucleotide <=> NAD+. ATP + Nicotinamide D-ribonucleotide <=> Diphosphate + NAD+ (R00137, EC 2.7.7.18). Catalysed by nicotinate-nucleotide adenylyltransferase: B9G99_13705.
  Nicotinamide D-ribonucleotide <=> Nicotinate D-ribonucleotide. Nicotinamide D-ribonucleotide + H2O <=> Nicotinate D-ribonucleotide + Ammonia (R02322, EC 3.5.1.42). Catalysed by nicotinamide-nucleotide amidase: B9G99_10940.
  Deoxycytidine <=> Deoxyuridine. Deoxycytidine + H2O <=> Deoxyuridine + Ammonia (R02485, EC 3.5.4.5). Catalysed by cytidine deaminase: B9G99_05335.
  Deoxyuridine <=> dUMP. dUMP + H2O <=> Deoxyuridine + Orthophosphate (R02102, EC 3.1.3.5). Catalysed by 5'-nucleotidase: B9G99_05365; 5'/3'-nucleotidase: B9G99_01790.
  (R)-Lactaldehyde <=> Methylglyoxal. (R)-Lactaldehyde + NAD+ <=> Methylglyoxal + NADH + H+ (R02527, EC 1.1.1.79). Catalysed by glyoxylate/hydroxypyruvate reductase: B9G99_06700, B9G99_10880.
  (R)-S-Lactoylglutathione <=> Methylglyoxal. (R)-S-Lactoylglutathione <=> Glutathione + Methylglyoxal (R02530, EC 4.4.1.5). Catalysed by lactoylglutathione lyase: B9G99_05090, B9G99_09765.
  beta-D-Fructose 6-phosphate <=> alpha-D-Glucose 6-phosphate. alpha-D-Glucose 6-phosphate <=> beta-D-Fructose 6-phosphate (R02740, EC 5.3.1.9). Catalysed by glucose-6-phosphate isomerase: B9G99_01215.
  2-Deoxy-D-ribose 5-phosphate <=> Deoxyribose. 2-Deoxy-D-ribose 5-phosphate + ADP <=> Deoxyribose + ATP (R02750, EC 2.7.1.15). Catalysed by ribokinase: B9G99_05385.
  3-Oxoacyl-[acyl-carrier protein] <=> (3R)-3-Hydroxyacyl-[acyl-carrier protein]. (3R)-3-Hydroxyacyl-[acyl-carrier protein] + NADP+ <=> 3-Oxoacyl-[acyl-carrier protein] + NADPH + H+ (R02767, EC 1.1.1.100). Catalysed by 3-oxoacyl-[acyl-carrier protein] reductase: B9G99_02230, B9G99_13910, fabG.
  (3R)-3-Hydroxyacyl-[acyl-carrier protein] <=> trans-2,3-Dehydroacyl-[acyl-carrier protein]. (3R)-3-Hydroxyacyl-[acyl-carrier protein] <=> trans-2,3-Dehydroacyl-[acyl-carrier protein] + H2O (R10208, EC 4.2.1.59). Catalysed by 3-hydroxyacyl-[acyl-carrier protein] dehydratase / trans-2-decenoyl-[acyl-carrier protein] isomerase: B9G99_03430; 3-hydroxyacyl-[acyl-carrier-protein] dehydratase: B9G99_02670.
  UDP-N-acetylmuramoyl-L-alanine <=> UDP-N-acetylmuramoyl-L-alanyl-D-glutamate. ATP + UDP-N-acetylmuramoyl-L-alanine + D-Glutamate <=> ADP + Orthophosphate + UDP-N-acetylmuramoyl-L-alanyl-D-glutamate (R02783, EC 6.3.2.9). Catalysed by UDP-N-acetylmuramoylalanine--D-glutamate ligase: B9G99_16175.
  UDP-N-acetylmuramoyl-L-alanyl-gamma-D-glutamyl-L-lysine <=> UDPMurNAc(oyl-L-Ala-D-gamma-Glu-L-Lys-D-Ala-D-Ala). ATP + UDP-N-acetylmuramoyl-L-alanyl-gamma-D-glutamyl-L-lysine + D-Alanyl-D-alanine <=> ADP + Orthophosphate + UDPMurNAc(oyl-L-Ala-D-gamma-Glu-L-Lys-D-Ala-D-Ala) (R04573, EC 6.3.2.10). Catalysed by UDP-N-acetylmuramoyl-tripeptide--D-alanyl-D-alanine ligase: B9G99_16185.
  UDPMurNAc(oyl-L-Ala-D-gamma-Glu-L-Lys-D-Ala-D-Ala) <=> MurAc(oyl-L-Ala-D-gamma-Glu-L-Lys-D-Ala-D-Ala)-diphospho-undecaprenol. UDPMurNAc(oyl-L-Ala-D-gamma-Glu-L-Lys-D-Ala-D-Ala) + di-trans,poly-cis-Undecaprenyl phosphate <=> UMP + MurAc(oyl-L-Ala-D-gamma-Glu-L-Lys-D-Ala-D-Ala)-diphospho-undecaprenol (R05629, EC 2.7.8.13). Catalysed by phospho-N-acetylmuramoyl-pentapeptide-transferase: B9G99_16180.
  MurAc(oyl-L-Ala-D-gamma-Glu-L-Lys-D-Ala-D-Ala)-diphospho-undecaprenol <=> Undecaprenyl-diphospho-N-acetylmuramoyl-(N-acetylglucosamine)-L-alanyl-gamma-D-glutamyl-L-lysyl-D-alanyl-D-alanine. MurAc(oyl-L-Ala-D-gamma-Glu-L-Lys-D-Ala-D-Ala)-diphospho-undecaprenol + UDP-N-acetyl-alpha-D-glucosamine <=> Undecaprenyl-diphospho-N-acetylmuramoyl-(N-acetylglucosamine)-L-alanyl-gamma-D-glutamyl-L-lysyl-D-alanyl-D-alanine + UDP (R05662, EC 2.4.1.227). Catalysed by UDP-N-acetylglucosamine--N-acetylmuramyl-(pentapeptide) pyrophosphoryl-undecaprenol N-acetylglucosamine transferase: B9G99_16165.
  XTP <=> Xanthosine 5'-phosphate. XTP + H2O <=> Xanthosine 5'-phosphate + Diphosphate (R02720, EC 3.6.1.66). Catalysed by XTP/dITP diphosphohydrolase: B9G99_05585.
  Pantetheine <=> Pantetheine 4'-phosphate. ATP + Pantetheine <=> ADP + Pantetheine 4'-phosphate (R02971, EC 2.7.1.33). Catalysed by type III pantothenate kinase: B9G99_03690.
  UDP-N-acetylmuramoyl-L-alanine <=> UDP-N-acetylmuramate. ATP + UDP-N-acetylmuramate + L-Alanine <=> ADP + Orthophosphate + UDP-N-acetylmuramoyl-L-alanine (R03193, EC 6.3.2.8). Catalysed by UDP-N-acetylmuramate--alanine ligase: B9G99_16160.
  4-Trimethylammoniobutanal <=> 4-Trimethylammoniobutanoate. 4-Trimethylammoniobutanal + NAD+ + H2O <=> 4-Trimethylammoniobutanoate + NADH + H+ (R03283, EC 1.2.1.3). Catalysed by aldehyde dehydrogenase (NAD+): B9G99_06675.
  2-Carboxy-2,5-dihydro-5-oxofuran-2-acetate <=> 3-Carboxy-cis,cis-muconate (R03307, EC 5.5.1.2). Catalysed by 3-carboxy-cis,cis-muconate cycloisomerase: B9G99_05135.
  3-Carboxy-cis,cis-muconate <=> 3,4-Dihydroxybenzoate. 3,4-Dihydroxybenzoate + Oxygen <=> 3-Carboxy-cis,cis-muconate (R01631, EC 1.13.11.3). Catalysed by protocatechuate 3,4-dioxygenase, alpha subunit: B9G99_05150; protocatechuate 3,4-dioxygenase, beta subunit: B9G99_05145.
  2-Carboxy-2,5-dihydro-5-oxofuran-2-acetate <=> 2-Oxo-2,3-dihydrofuran-5-acetate. 2-Carboxy-2,5-dihydro-5-oxofuran-2-acetate <=> 2-Oxo-2,3-dihydrofuran-5-acetate + CO2 (R03470, EC 4.1.1.44). Catalysed by 3-oxoadipate enol-lactonase / 4-carboxymuconolactone decarboxylase: B9G99_05140.
  3'-AMP <=> Adenosine. 3'-AMP + H2O <=> Adenosine + Orthophosphate (R01562, EC 3.1.3.6). Catalysed by 5'/3'-nucleotidase: B9G99_01790.
  3'-UMP <=> Uridine. 3'-UMP + H2O <=> Uridine + Orthophosphate (R01877, EC 3.1.3.6). Catalysed by 5'/3'-nucleotidase: B9G99_01790.
  Carbamate <=> Carbamoyl phosphate. ATP + Carbamate <=> ADP + Carbamoyl phosphate (R01395, EC 6.3.5.5). Catalysed by carbamoyl-phosphate synthase large subunit: carB, B9G99_11855; carbamoyl-phosphate synthase small subunit: B9G99_03940.
  D-Allose 6-phosphate <=> D-Allulose 6-phosphate (R09030, EC 5.3.1.6). Catalysed by ribose 5-phosphate isomerase B: B9G99_04375.
  L-Selenocysteine <=> L-Alanine + Hydrogen selenide. L-Selenocysteine + Reduced acceptor <=> Hydrogen selenide + L-Alanine + Acceptor (R03599, EC 4.4.1.16). Catalysed by cysteine desulfurase / selenocysteine lyase: B9G99_01035.
  Hydrogen selenide <=> Selenophosphoric acid. ATP + Hydrogen selenide + H2O <=> AMP + Selenophosphoric acid + Orthophosphate (R03595, EC 2.7.9.3). Catalysed by selenide, water dikinase: B9G99_04145.
  Selenophosphoric acid <=> L-Selenocysteinyl-tRNA(Sec). L-Seryl-tRNA(Sec) + Selenophosphoric acid <=> L-Selenocysteinyl-tRNA(Sec) + Orthophosphate (R08219, EC 2.9.1.1). Catalysed by L-seryl-tRNA(Ser) seleniumtransferase: B9G99_04245.
  Linoleate <=> Phosphatidylcholine. Phosphatidylcholine + H2O <=> 1-Acyl-sn-glycero-3-phosphocholine + Linoleate (R07064, EC 3.1.1.4). Catalysed by phospholipase A1/A2: B9G99_00715.
  Glutaminyl-tRNA <=> L-Glutamine. ATP + L-Glutamine + tRNA(Gln) <=> AMP + Diphosphate + Glutaminyl-tRNA (R03652, EC 6.1.1.18). Catalysed by glutaminyl-tRNA synthetase: B9G99_14275.
  Phylloquinone <=> Phylloquinol. Phylloquinone + NADH + H+ <=> Phylloquinol + NAD+ (R03816, EC 1.6.5.2). Catalysed by NAD(P)H dehydrogenase (quinone): B9G99_04800, B9G99_14670.
  Glutaminyl-tRNA <=> L-Glutamyl-tRNA(Gln). Glutaminyl-tRNA + L-Glutamate + Orthophosphate + ADP <=> L-Glutamyl-tRNA(Gln) + L-Glutamine + ATP + H2O (R03905, EC 6.3.5.7). Catalysed by aspartyl-tRNA(Asn)/glutamyl-tRNA(Gln) amidotransferase subunit A: B9G99_07300, B9G99_16430; aspartyl-tRNA(Asn)/glutamyl-tRNA(Gln) amidotransferase subunit B: gatB (B9G99_16435); aspartyl-tRNA(Asn)/glutamyl-tRNA(Gln) amidotransferase subunit C: B9G99_16425.
  3'-CMP <=> Cytidine. 3'-CMP + H2O <=> Cytidine + Orthophosphate (R02370, EC 3.1.3.6). Catalysed by 5'/3'-nucleotidase: B9G99_01790.
  2-Methylbut-2-enoyl-CoA <=> (S)-2-Methylbutanoyl-CoA. (S)-2-Methylbutanoyl-CoA + Acceptor <=> 2-Methylbut-2-enoyl-CoA + Reduced acceptor (R03172, EC 1.3.8.7). Catalysed by acyl-CoA dehydrogenase: B9G99_11880.
  Phenylpropanoate <=> cis-3-(Carboxy-ethyl)-3,5-cyclo-hexadiene-1,2-diol. Phenylpropanoate + Oxygen + NADH + H+ <=> cis-3-(Carboxy-ethyl)-3,5-cyclo-hexadiene-1,2-diol + NAD+ (R06782, EC 1.14.12.19). Catalysed by 3-phenylpropionate/trans-cinnamate dioxygenase ferredoxin reductase component: B9G99_02435.
  5-Hydroxyindoleacetaldehyde <=> 5-Hydroxyindoleacetate. 5-Hydroxyindoleacetaldehyde + NAD+ + H2O <=> 5-Hydroxyindoleacetate + H+ + NADH (R04903, EC 1.2.1.3). Catalysed by aldehyde dehydrogenase (NAD+): B9G99_06675.
  L-Selenocystathionine <=> Selenohomocysteine. L-Selenocystathionine + H2O <=> Selenohomocysteine + Ammonia + Pyruvate (R04941, EC 4.4.1.13). Catalysed by cysteine-S-conjugate beta-lyase: B9G99_03145.
  Selenohomocysteine <=> L-Selenomethionine. Selenohomocysteine + 5-Methyltetrahydropteroyltri-L-glutamate <=> L-Selenomethionine + Tetrahydropteroyltri-L-glutamate (R09365, EC 2.1.1.13, 2.1.1.14). Catalysed by 5-methyltetrahydrofolate--homocysteine methyltransferase: B9G99_14685; 5-methyltetrahydropteroyltriglutamate--homocysteine methyltransferase: B9G99_06105.
  L-Selenomethionine <=> Selenomethionyl-tRNA(Met). ATP + L-Selenomethionine + tRNA(Met) <=> AMP + Diphosphate + Selenomethionyl-tRNA(Met) (R04773, EC 6.1.1.10). Catalysed by methionyl-tRNA synthetase: metG (B9G99_10680).
  Guanosine 3'-phosphate <=> Guanosine. Guanosine 3'-phosphate + H2O <=> Guanosine + Orthophosphate (R02148, EC 3.1.3.6). Catalysed by 5'/3'-nucleotidase: B9G99_01790.
  trans-3-Chloroacrylic acid <=> trans-3-Chloroallyl aldehyde. trans-3-Chloroallyl aldehyde + H2O <=> trans-3-Chloroacrylic acid + 2 H+ (R05237, EC 1.2.1.3). Catalysed by aldehyde dehydrogenase (NAD+): B9G99_06675.
  trans-3-Chloroallyl aldehyde <=> trans-3-Chloro-2-propene-1-ol. trans-3-Chloro-2-propene-1-ol + NAD+ <=> trans-3-Chloroallyl aldehyde + NADH + H+ (R05233, EC 1.1.1.1). Catalysed by S-(hydroxymethyl)glutathione dehydrogenase / alcohol dehydrogenase: B9G99_01355, B9G99_07275.
  cis-3-Chloroacrylic acid <=> cis-3-Chloroallyl aldehyde. cis-3-Chloroallyl aldehyde + H2O <=> cis-3-Chloroacrylic acid + 2 H+ (R05238, EC 1.2.1.3). Catalysed by aldehyde dehydrogenase (NAD+): B9G99_06675.
  cis-3-Chloroallyl aldehyde <=> cis-3-Chloro-2-propene-1-ol. cis-3-Chloro-2-propene-1-ol + NAD+ <=> cis-3-Chloroallyl aldehyde + NADH + H+ (R05234, EC 1.1.1.1). Catalysed by S-(hydroxymethyl)glutathione dehydrogenase / alcohol dehydrogenase: B9G99_01355, B9G99_07275.
  Chloroacetic acid <=> Chloroacetaldehyde. Chloroacetaldehyde + NAD+ + H2O <=> Chloroacetic acid + NADH + H+ (R05286, EC 1.2.1.3). Catalysed by aldehyde dehydrogenase (NAD+): B9G99_06675.
  Chloroacetic acid <=> Glycolate. Chloroacetic acid + H2O <=> Glycolate + Hydrochloric acid (R05287, EC 3.8.1.2, 3.8.1.3). Catalysed by 2-haloacid dehalogenase: B9G99_02100, B9G99_06685, B9G99_06705; haloacetate dehalogenase: B9G99_10390.
  D-Galactarate <=> 5-Dehydro-4-deoxy-D-glucarate. D-Galactarate <=> 5-Dehydro-4-deoxy-D-glucarate + H2O (R05608, EC 4.2.1.42). Catalysed by L-talarate/galactarate dehydratase: B9G99_15910.
  Cobalt-precorrin 3 <=> Cobalt-precorrin 4. Cobalt-precorrin 3 + S-Adenosyl-L-methionine <=> Cobalt-precorrin 4 + S-Adenosyl-L-homocysteine (R05809, EC 2.1.1.131). Catalysed by precorrin-3B C17-methyltransferase / cobalt-factor III methyltransferase: B9G99_08990.
  L-Allothreonine <=> Glycine. L-Allothreonine <=> Glycine + Acetaldehyde (R06171, EC 4.1.2.48). Catalysed by threonine aldolase: B9G99_11660.
  (R,R)-Tartaric acid <=> 2-Hydroxy-3-oxosuccinate. (R,R)-Tartaric acid + NAD+ <=> 2-Hydroxy-3-oxosuccinate + NADH + H+ (R06180, EC 1.1.1.93). Catalysed by tartrate dehydrogenase/decarboxylase / D-malate dehydrogenase: B9G99_10385.
  1-(1-Alkenyl)-sn-glycero-3-phosphoethanolamine <=> O-1-Alk-1-enyl-2-acyl-sn-glycero-3-phosphoethanolamine. O-1-Alk-1-enyl-2-acyl-sn-glycero-3-phosphoethanolamine + H2O <=> 1-(1-Alkenyl)-sn-glycero-3-phosphoethanolamine + Carboxylate (R07379, EC 3.1.1.4). Catalysed by phospholipase A1/A2: B9G99_00715.
  (R)-Lipoate <=> Lipoyl-AMP. ATP + (R)-Lipoate <=> Diphosphate + Lipoyl-AMP (R07770, EC 6.3.1.20). Catalysed by lipoate---protein ligase: B9G99_05535.
  Linamarin <=> Acetone cyanohydrin. Linamarin + H2O <=> Acetone cyanohydrin + beta-D-Glucose (R10040, EC 3.2.1.21). Catalysed by beta-glucosidase: B9G99_04625, B9G99_07100, B9G99_07955.
  Propane-1,2-diol <=> Hydroxyacetone. Propane-1,2-diol + NAD+ <=> Hydroxyacetone + NADH + H+ (R10717, EC 1.1.1.6). Catalysed by glycerol dehydrogenase: B9G99_04280.
  (S)-2-Aminobutanoate <=> 2-Oxobutanoate. (S)-2-Aminobutanoate + 2-Oxoglutarate <=> 2-Oxobutanoate + L-Glutamate (R10991, EC 2.6.1.42). Catalysed by branched-chain amino acid aminotransferase: B9G99_09800.
  (S)-2-Aminobutanoate <=> gamma-L-Glutamyl-L-2-aminobutyrate. ATP + L-Glutamate + (S)-2-Aminobutanoate <=> ADP + Orthophosphate + gamma-L-Glutamyl-L-2-aminobutyrate (R10993, EC 6.3.2.2). Catalysed by glutamate---cysteine ligase: B9G99_01465.
  gamma-L-Glutamyl-L-2-aminobutyrate <=> Ophthalmate. ATP + gamma-L-Glutamyl-L-2-aminobutyrate + Glycine <=> ADP + Orthophosphate + Ophthalmate (R10994, EC 6.3.2.3). Catalysed by glutathione synthase: B9G99_07055.
  (R)-Lipoate <=> Enzyme N6-(lipoyl)lysine. ATP + (R)-Lipoate + [Lipoyl-carrier protein]-L-lysine <=> Protein N6-(lipoyl)lysine + AMP + Diphosphate (R11143, EC 6.3.1.20). Catalysed by lipoate---protein ligase: B9G99_05535.
  Oxamate <=> Oxalate. Oxamate + H2O <=> Oxalate + Ammonia (R11617, EC 3.5.1.126). Catalysed by oxamate amidohydrolase: B9G99_00800.
  H. pylori KDO2-lipid IVA <=> Stearoyl-KDO2-lipid IVA. Octadecanoyl-[acyl-carrier protein] + H. pylori KDO2-lipid IVA <=> Stearoyl-KDO2-lipid IVA + Acyl-carrier protein (R12193, EC 2.3.1.-). Catalysed by Kdo2-lipid IVA lauroyltransferase/acyltransferase: B9G99_01760, B9G99_01850.
  Acyl-[acyl-carrier protein] <=> Acyl phosphate. Acyl-[acyl-carrier protein] + Orthophosphate <=> Acyl phosphate + Acyl-carrier protein (R12240, EC 2.3.1.274). Catalysed by phosphate acyltransferase: B9G99_13990.
  (R)-Lipoate <=> Lipoylprotein. ATP + (R)-Lipoate + Glycine cleavage system H <=> Lipoylprotein + AMP + Diphosphate (R12433, EC 6.3.1.20). Catalysed by lipoate---protein ligase: B9G99_05535.
  Dihydrolipoate <=> Dihydrolipoyl-AMP. ATP + Dihydrolipoate <=> Dihydrolipoyl-AMP + Diphosphate (R12434). Catalysed by lipoate---protein ligase: B9G99_05535.
  Daidzin <=> Daidzein. Daidzin + H2O <=> Daidzein + beta-D-Glucose (R13051, EC 3.2.1.21). Catalysed by beta-glucosidase: B9G99_04625, B9G99_07100, B9G99_07955.
  Acyl-[acyl-carrier protein] + Malonyl-[acyl-carrier protein] <=> 3-Oxoacyl-[acyl-carrier protein] + CO2 + Acyl-carrier protein (R02768, EC 2.3.1.179, 2.3.1.41). Catalysed by 3-oxoacyl-[acyl-carrier-protein] synthase I: B9G99_02220, B9G99_03435; 3-oxoacyl-[acyl-carrier-protein] synthase II: B9G99_14010.

## Other genes on the map
  B9G99_05670: F0F1 ATP synthase subunit A [K02108]
  B9G99_05680: F0F1 ATP synthase subunit B [K02109]
  B9G99_05675: F0F1 ATP synthase subunit C [K02110]
  B9G99_05690: F0F1 ATP synthase subunit alpha [K02111; EC 7.1.2.2, 7.2.2.1]
  B9G99_05700: F0F1 ATP synthase subunit beta [K02112; EC 7.1.2.2, 7.2.2.1]
  B9G99_05685: F0F1 ATP synthase subunit delta [K02113]
  B9G99_05705: F0F1 ATP synthase subunit epsilon [K02114]
  B9G99_05695: F0F1 ATP synthase subunit gamma [K02115]
  B9G99_03720: cytochrome o ubiquinol oxidase subunit III [K02299]
  B9G99_11340: cytochrome o ubiquinol oxidase subunit III [K02299]
  B9G99_03715: cytochrome o ubiquinol oxidase subunit IV [K02300]
  B9G99_11335: cytochrome o ubiquinol oxidase subunit IV [K02300]
  B9G99_06910: lipopolysaccharide heptosyltransferase II [K02843; EC 2.4.99.24]
  B9G99_15125: hypothetical protein [K02844; EC 2.4.1.-]
  B9G99_01710: hypothetical protein [K02847; EC 2.4.99.26]
  B9G99_05360: hypothetical protein [K02849; EC 2.4.99.25]
  B9G99_16195: cell division protein [K03587; EC 3.4.16.4]
  B9G99_12065: monofunctional biosynthetic peptidoglycan transglycosylase [K03814; EC 2.4.99.28]
  B9G99_00350: FAD-dependent oxidoreductase [K03885; EC 1.6.5.9]
  B9G99_02500: penicillin-binding protein [K05366; EC 2.4.99.28, 3.4.16.4]
  B9G99_13720: penicillin-binding protein 2 [K05515; EC 3.4.16.4]
  B9G99_13740: serine-type D-Ala-D-Ala carboxypeptidase [K07258; EC 3.4.16.4]
  B9G99_09450: D-alanyl-D-alanine carboxypeptidase/D-alanyl-D-alanine-endopeptidase [K07259; EC 3.4.16.4, 3.4.21.-]
  B9G99_06335: phytoene dehydrogenase [K10210; EC 1.14.99.44]
  B9G99_06555: sugar isomerase [K18479; EC 5.3.1.31]
  B9G99_12690: hypothetical protein [K19200]

## Modules complete in this genome
  Valine/isoleucine biosynthesis, pyruvate => valine / 2-oxobutanoate => isoleucine (M00019)
  Serine biosynthesis, glycerate-3P => serine (M00020)
  Cysteine biosynthesis, serine => cysteine (M00021)
  Tryptophan biosynthesis, chorismate => tryptophan (M00023)
  Riboflavin biosynthesis, plants and bacteria, GTP => riboflavin/FMN/FAD (M00125)
  Tetrahydrofolate biosynthesis, GTP => THF (M00126)
  Histidine biosynthesis, PRPP => histidine (M00026)
  De novo purine biosynthesis, PRPP + glutamine => IMP (M00048)
  Adenine ribonucleotide biosynthesis, IMP => ADP,ATP (M00049)
  Guanine ribonucleotide biosynthesis, IMP => GDP,GTP (M00050)
  Pyrimidine ribonucleotide biosynthesis, UMP => UDP/UTP,CDP/CTP (M00052)
  Ectoine biosynthesis, aspartate => ectoine (M00033)
  Deoxyribonucleotide biosynthesis, ADP/GDP/CDP/UDP => dATP/dGTP/dCTP/dUTP (M00053)
  beta-Oxidation, acyl-CoA synthesis (M00086)
  CMP-KDO biosynthesis, ribulose-5P => CMP-KDO (M00063)
  ADP-LDmanHep biosynthesis, sedoheptulose-7P => ADP-LDmanHep (M00064)
  NADH:quinone oxidoreductase, prokaryotes (M00144)
  Succinate dehydrogenase, prokaryotes (M00149)
  Citrate cycle, first carbon oxidation, oxaloacetate => 2-oxoglutarate (M00010)
  Citrate cycle, second carbon oxidation, 2-oxoglutarate => oxaloacetate (M00011)
  Glycolysis, core module involving three-carbon compounds (M00002)
  Pentose phosphate pathway (Pentose phosphate cycle) (M00004)
  PRPP biosynthesis, ribose-5P => PRPP (M00005)
  Pentose phosphate pathway, oxidative phase, glucose-6P => ribulose-5P (M00006)
  Glycolysis (Embden-Meyerhof pathway), glucose => pyruvate (M00001)
  Ubiquinone biosynthesis, prokaryotes, chorismate (+ polyprenyl-PP) => ubiquinol (M00117)
  Glutathione biosynthesis, glutamate => glutathione (M00118)
  Pentose phosphate pathway, non-oxidative phase, fructose-6P => ribose-5P (M00007)
  Entner-Doudoroff pathway, glucose-6P => glyceraldehyde-3P + pyruvate (M00008)
  Citrate cycle (TCA cycle, Krebs cycle) (M00009)
  Proline biosynthesis, glutamate => proline (M00015)
  Threonine biosynthesis, aspartate => homoserine => threonine (M00018)
  Coenzyme A biosynthesis, pantothenate => CoA (M00120)
  Heme biosynthesis, plants and bacteria, glutamate => heme (M00121)
  Cobalamin biosynthesis, cobyrinate a,c-diamide => cobalamin (M00122)
  Biotin biosynthesis, pimeloyl-ACP/CoA => biotin (M00123)
  Lycopene biosynthesis, geranylgeranyl-PP => lycopene (M00097)
  UDP-Glc biosynthesis, Glc => UDP-Glc (M00549)
  Galactonate degradation, De Ley-Doudoroff pathway, galactonate => glycerate-3P (M00552)
  Betaine biosynthesis, choline => betaine (M00555)
  Glycine cleavage system (M00621)
  Cytochrome o ubiquinol oxidase (M00417)
  Isoleucine biosynthesis, threonine => 2-oxobutanoate => isoleucine (M00570)
  F-type ATPase, prokaryotes and chloroplasts (M00157)
  Leucine biosynthesis, 2-oxoisovalerate => 2-oxoisocaproate (M00432)
  Fatty acid biosynthesis, elongation (M00083)
  Pyruvate oxidation, pyruvate => acetyl-CoA (M00307)
  Phosphatidylethanolamine (PE) biosynthesis, PA => PS => PE (M00093)
  Arginine biosynthesis, ornithine => arginine (M00844)
  Lipoic acid biosynthesis, plants and bacteria, octanoyl-ACP => dihydrolipoyl-E2/H (M00881)
  Molybdenum cofactor biosynthesis, GTP => molybdenum cofactor (M00880)
  Pyrimidine deoxyribonucleotide biosynthesis, UDP => dTTP (M00938)
  Betaine degradation, bacteria, betaine => pyruvate (M00975)
  Proline degradation, proline => glutamate (M00970)
  Guanine ribonucleotide degradation, GMP => Urate (M00959)
  UDP-GlcNAc biosynthesis, prokaryotes, Fru-6P => UDP-GlcNAc (M00909)
  Adenine ribonucleotide degradation, AMP => Urate (M00958)
  Aerobactin biosynthesis, lysine => aerobactin (M00918)
  Thiamine salvage pathway, HMP/HET => TMP (M00899)
  UDP-GlcA/GalA biosynthesis, UDP-Glc => UDP-GlcA => UDP-GalA (M00999)
  UDP-MurNAc biosynthesis, anhMurNAc => UDP-MurNAc (M00996)
  Zeaxanthin biosynthesis, lycopene => beta-carotene => zeaxanthin (M01045)

## Related pathways
  Glycolysis / Gluconeogenesis; Citrate cycle (TCA cycle); Pentose phosphate pathway; Pentose and glucuronate interconversions; Fructose and mannose metabolism; Galactose metabolism; Ascorbate and aldarate metabolism; Fatty acid biosynthesis; Fatty acid degradation; Mycolic acid biosynthesis; Ubiquinone and other terpenoid-quinone biosynthesis; Oxidative phosphorylation; Arginine biosynthesis; Purine metabolism; Pyrimidine metabolism; Alanine, aspartate and glutamate metabolism; Glycine, serine and threonine metabolism; Monobactam biosynthesis; Cysteine and methionine metabolism; Valine, leucine and isoleucine degradation; Valine, leucine and isoleucine biosynthesis; Lysine biosynthesis; Lysine degradation; Penicillin and cephalosporin biosynthesis; Arginine and proline metabolism; Carbapenem biosynthesis; Histidine metabolism; Tyrosine metabolism; Phenylalanine metabolism; Chlorocyclohexane and chlorobenzene degradation; Benzoate degradation; Tryptophan metabolism; Phenylalanine, tyrosine and tryptophan biosynthesis; Novobiocin biosynthesis; Phenazine biosynthesis; beta-Alanine metabolism; Taurine and hypotaurine metabolism; Selenocompound metabolism; Cyanoamino acid metabolism; D-Amino acid metabolism; Glutathione metabolism; Starch and sucrose metabolism; Amino sugar and nucleotide sugar metabolism; Streptomycin biosynthesis; Polyketide sugar unit biosynthesis; Acarbose and validamycin biosynthesis; Lipopolysaccharide biosynthesis; Biosynthesis of various nucleotide sugars; Exopolysaccharide biosynthesis; Peptidoglycan biosynthesis; Teichoic acid biosynthesis; Glycerolipid metabolism; Inositol phosphate metabolism; Glycerophospholipid metabolism; Ether lipid metabolism; alpha-Linolenic acid metabolism; Pyruvate metabolism; Chloroalkane and chloroalkene degradation; Naphthalene degradation; Aminobenzoate degradation; Glyoxylate and dicarboxylate metabolism; Nitrotoluene degradation; Propanoate metabolism; Styrene degradation; Butanoate metabolism; C5-Branched dibasic acid metabolism; One carbon pool by folate; Methane metabolism; Carbon fixation by Calvin cycle; Other carbon fixation pathways; Thiamine metabolism; Riboflavin metabolism; Vitamin B6 metabolism; Nicotinate and nicotinamide metabolism; Pantothenate and CoA biosynthesis; Biotin metabolism; Lipoic acid metabolism; Folate biosynthesis; Porphyrin metabolism; Terpenoid backbone biosynthesis; Carotenoid biosynthesis; Nitrogen metabolism; Sulfur metabolism; Degradation of flavonoids; Biosynthesis of various siderophores; Biosynthesis of various plant secondary metabolites; Biosynthesis of siderophore group nonribosomal peptides
